Pentose Phosphate Pathway in Escherichia coli str. K-12 substr. MG1655
Subsystem of Escherichia coli str. K-12 substr. MG1655 (brsynth/galaxytools), a genome-scale metabolic model of Escherichia coli str. K-12 substr. MG1655. It holds 12 reactions and 14 genes.

1. Glucose 6-phosphate dehydrogenase (G6PDH2r), EC 1.1.1.363, 1.1.1.49
   D-Glucose 6-phosphate + NADP+ <=> 6-phospho-D-glucono-1,5-lactone + H+ + NADPH  (cytosol)
   Genes: zwf [b1852]

2. 6-phosphogluconolactonase (PGL), EC 3.1.1.31
   6-phospho-D-glucono-1,5-lactone + H2O => 6-Phospho-D-gluconate + H+  (cytosol)
   Genes: pgl [b0767]

3. 6-phosphogluconate dehydratase (EDD), EC 4.2.1.12
   6-Phospho-D-gluconate => 2-Dehydro-3-deoxy-D-gluconate 6-phosphate + H2O  (cytosol)
   Genes: edd [b1851]

4. 2-dehydro-3-deoxy-phosphogluconate aldolase (EDA), EC 4.1.2.14, 4.1.2.55
   2-Dehydro-3-deoxy-D-gluconate 6-phosphate => Glyceraldehyde 3-phosphate + Pyruvate  (cytosol)
   Genes: eda [b1850]

5. Transaldolase (TALA), EC 2.2.1.2
   Glyceraldehyde 3-phosphate + Sedoheptulose 7-phosphate <=> D-Erythrose 4-phosphate + D-Fructose 6-phosphate  (cytosol)
   Genes: talB [b0008] or talA [b2464]

6. Sedoheptulose 1,7-bisphosphate D-glyceraldehyde-3-phosphate-lyase (FBA3), EC 4.1.2.-, 4.1.2.13
   Sedoheptulose 1,7-bisphosphate <=> Dihydroxyacetone phosphate + D-Erythrose 4-phosphate  (cytosol)
   Genes: fbaA [b2925]

7. Transketolase (TKT2), EC 2.2.1.1
   D-Erythrose 4-phosphate + D-Xylulose 5-phosphate <=> D-Fructose 6-phosphate + Glyceraldehyde 3-phosphate  (cytosol)
   Genes: tktA [b2935] or tktB [b2465]

8. Transketolase (TKT1), EC 2.2.1.1
   Alpha-D-Ribose 5-phosphate + D-Xylulose 5-phosphate <=> Glyceraldehyde 3-phosphate + Sedoheptulose 7-phosphate  (cytosol)
   Genes: tktA [b2935] or tktB [b2465]

9. Phosphofructokinase (s7p) (PFK_3), EC 2.7.1.-, 2.7.1.11
   ATP + Sedoheptulose 7-phosphate => ADP + H+ + Sedoheptulose 1,7-bisphosphate  (cytosol)
   Genes: pfkA [b3916]

10. Phosphogluconate dehydrogenase (GND), EC 1.1.1.351, 1.1.1.44
   6-Phospho-D-gluconate + NADP+ => CO2 + NADPH + D-Ribulose 5-phosphate  (cytosol)
   Genes: gnd [b2029]

11. Ribulose 5-phosphate 3-epimerase (RPE), EC 5.1.3.1
   D-Ribulose 5-phosphate <=> D-Xylulose 5-phosphate  (cytosol)
   Genes: rpe [b3386]

12. Ribose-5-phosphate isomerase (RPI), EC 5.3.1.6
   Alpha-D-Ribose 5-phosphate <=> D-Ribulose 5-phosphate  (cytosol)
   Genes: rpiA [b2914] or rpiB [b4090]